TBhypo3463Balanced (celawson87/reverseEcology): Anaerobic benzoate metabolism|Isoleucine degradation|Acetyl-CoA fermentation to Butyrate|Polyhydroxybutyrate metabolism|Fatty acid degradation regulons|Butanol Biosynthesis|Carbonate Biomineralization|n-Phenylalkanoic acid degradation|Valine degradation
Organism: an organism or community that the file does not name
9 reactions and 1 gene.

reaction | equation | compartment | EC | gene rule | PMID
(S)-3-Hydroxyisobutyryl-CoA hydro-lyase | H2O + Methacrylyl-CoA <-> (S)-3-Hydroxyisobutyryl-CoA | cytoplasm | 4.2.1.17 | kb|g.234903.CDS.308 | -
(S)-3-Hydroxytetradecanoyl-CoA hydro-lyase | (S)-3-Hydroxytetradecanoyl-CoA <-> H2O + (2E)-Tetradecenoyl-CoA | cytoplasm | 4.2.1.17, 4.2.1.74 | kb|g.234903.CDS.308 | -
(S)-Hydroxydecanoyl-CoA hydro-lyase | (S)-Hydroxydecanoyl-CoA <-> H2O + (2E)-Decenoyl-CoA | cytoplasm | 4.2.1.17, 4.2.1.74 | kb|g.234903.CDS.308 | -
(S)-3-Hydroxydodecanoyl-CoA hydro-lyase | (S)-3-Hydroxydodecanoyl-CoA <-> H2O + (2E)-Dodecenoyl-CoA | cytoplasm | 4.2.1.17, 4.2.1.74 | kb|g.234903.CDS.308 | -
(S)-3-Hydroxybutanoyl-CoA hydro-lyase | (S)-3-Hydroxybutyryl-CoA <-> H2O + Crotonyl-CoA | cytoplasm | 4.2.1.17 | kb|g.234903.CDS.308 | -
(S)-Hydroxyhexanoyl-CoA hydro-lyase | (S)-Hydroxyhexanoyl-CoA <-> H2O + (2E)-Hexenoyl-CoA | cytoplasm | 4.2.1.17, 4.2.1.74 | kb|g.234903.CDS.308 | -
(2S,3S)-3-Hydroxy-2-methylbutanoyl-CoA hydro-liase | 2-methyl-3-hydroxy-butyryl-CoA <-> H2O + Tiglyl-CoA | cytoplasm | 4.2.1.17 | kb|g.234903.CDS.308 | -
(S)-3-Hydroxyhexadecanoyl-CoA hydro-lyase | (S)-3-Hydroxyhexadecanoyl-CoA <-> H2O + (2E)-Hexadecenoyl-CoA | cytoplasm | 4.2.1.17, 4.2.1.74 | kb|g.234903.CDS.308 | -
(S)-Hydroxyoctanoyl-CoA hydro-lyase | (S)-Hydroxyoctanoyl-CoA <-> H2O + (2E)-Octenoyl-CoA | cytoplasm | 4.2.1.17, 4.2.1.74 | kb|g.234903.CDS.308 | -